Aminobenzoate degradation in Fusobacterium ulcerans
Subsystem of 861.5 (emmamglass/PATHGENN), a genome-scale metabolic model of Fusobacterium ulcerans. It holds 6 reactions and 9 genes.
The model file names no subsystems; reactions are grouped by the subsystem or pathway that their identifiers have in BiGG, VMH, KEGG or MetaCyc, so a group may be only a fragment of its pathway.
Identifiers like lagg:B0E33_10030 are KEGG genes, often of other species, which seem to stand in for this genome's matching genes.

reaction | equation | compartment | EC | gene rule | PMID
Acylamide aminohydrolase | Benzamide + H2O → NH3 + Benzoate | cytosol | 3.5.1.4 | lagg:B0E33_10030 or ful:C4N20_07140 | -
Nitrile aminohydrolase | Cyanobenzene + 2 H2O ⇌ NH3 + Benzoate | cytosol | 3.5.5.1 | gms:SOIL9_79060 or ful:C4N20_08085 | -
3-hydroxy-5-oxohexanoyl-CoA:acetate CoA-transferase | 3-Hydroxy-5-oxohexanoate + Acetyl-CoA ⇌ 3-Hydroxy-5-oxohexanoyl-CoA + Acetate | cytosol | 2.8.3.-, 2.8.3.8 | ful:C4N20_03645 or fva:FV113G1_05330 | -
vanillin:NAD oxidoreductase | Vanillin + H2O + NAD ⇌ Vanillate + NADH + 2 H+ | cytosol | 1.2.1.67 | pstg:E8M01_18255 | -
4-Nitrophenylphosphatase | 4-Nitrophenyl phosphate + H2O ⇌ PNP + Phosphate | cytosol | 3.1.3.1, 3.1.3.2, 3.1.3.41 | ful:C4N20_14225 | -
(S)-2-Hydroxy-2-Phenylacetate:Acceptor 2-Oxidoreductase | (S)-Mandelate + FMN ⇌ Benzoylformate + FMNH2 | cytosol | 1.1.99.31 | bhm:D558_0941 | -